L-tyrosine biosynthesis I in an organism or community that the file does not name
Subsystem of DL (cumbof/muODE), a genome-scale metabolic model of an organism or community that the file does not name. It holds 14 reactions and 4 genes.

- Chorismate → Prephenate in the cytosol. Chorismate pyruvatemutase (EC 5.4.99.5), no gene assigned.
- NAD + Prephenate → CO2 + NADH + p-hydroxyphenylpyruvate in the cytosol. Prephenate:NAD+ oxidoreductase(decarboxylating) (EC 1.3.1.12), encoded by CP102280_1_770.
- 2-Oxoglutarate + L-Tyrosine ⇌ L-Glutamate + p-hydroxyphenylpyruvate in the cytosol. L-Tyrosine:2-oxoglutarate aminotransferase (EC 2.6.1.1, 2.6.1.57, 2.6.1.27), encoded by CP102280_1_1791 or CP102280_1_1844 or CP102280_1_2507.
- 2-Oxoglutarate + L-Aspartate ⇌ L-Glutamate + Oxaloacetate in the cytosol. L-Aspartate:2-oxoglutarate aminotransferase (EC 2.6.1.1, 2.6.1.57, 2.6.1.27), encoded by CP102280_1_1791 or CP102280_1_1844 or CP102280_1_2507.
- 2-Oxoglutarate + L-Tryptophan ⇌ L-Glutamate + Indolepyruvate in the cytosol. L-Tryptophan:2-oxoglutarate aminotransferase (EC 2.6.1.1, 2.6.1.57, 2.6.1.27), encoded by CP102280_1_1791 or CP102280_1_1844 or CP102280_1_2507.
- 2-Oxoglutarate + L-Phenylalanine ⇌ L-Glutamate + Phenylpyruvate in the cytosol. L-Phenylalanine:2-oxoglutarate aminotransferase (EC 2.6.1.1, 2.6.1.57, 2.6.1.27), encoded by CP102280_1_1791 or CP102280_1_1844 or CP102280_1_2507.
- 2-Oxoglutarate + L-Cysteine ⇌ L-Glutamate + Mercaptopyruvate in the cytosol. L-Cysteine:2-oxoglutarate aminotransferase (EC 2.6.1.1, 2.6.1.57, 2.6.1.27), encoded by CP102280_1_1791 or CP102280_1_1844 or CP102280_1_2507.
- 2-Oxoglutarate + L-Cysteate ⇌ L-Glutamate + 3-Sulfopyruvate in the cytosol. L-Cysteate:2-oxoglutarate aminotransferase (EC 2.6.1.1, 2.6.1.57, 2.6.1.27), encoded by CP102280_1_1791 or CP102280_1_1844 or CP102280_1_2507.
- 2-Oxoglutarate + 3-Sulfinoalanine ⇌ L-Glutamate + 3-Sulfinopyruvate in the cytosol. 3-Sulfino-L-alanine:2-oxoglutarate aminotransferase (EC 2.6.1.1, 2.6.1.57, 2.6.1.27), encoded by CP102280_1_1791 or CP102280_1_1844 or CP102280_1_2507.
- 2-Oxoglutarate + 5-Hydroxy-L-tryptophan ⇌ L-Glutamate + 5-Hydroxyindolepyruvate in the cytosol. 5-Hydroxy-L-tryptophan:2-oxoglutarate aminotransferase (EC 2.6.1.1, 2.6.1.57, 2.6.1.27), encoded by CP102280_1_1791 or CP102280_1_1844 or CP102280_1_2507.
- L-Glutamate + 4-methylthio 2-oxobutyrate ⇌ 2-Oxoglutarate + L-Methionine in the cytosol. 2-keto-4-methylthiobutyrate transamination (EC 2.6.1.1, 2.6.1.57, 2.6.1.27), encoded by CP102280_1_1791 or CP102280_1_1844 or CP102280_1_2507.
- 2-Oxoglutarate + (2S,4R)-2-amino-4-hydroxypentanedioate ⇌ L-Glutamate + (2R)-2-hydroxy-4-oxopentanedioate in the cytosol. L-erythro-4-Hydroxyglutamate:2-oxoglutarate aminotransferase (EC 2.6.1.1, 2.6.1.57, 2.6.1.27), encoded by CP102280_1_1791 or CP102280_1_1844 or CP102280_1_2507.
- L-Tyrosine + 4-methylthio 2-oxobutyrate ⇌ L-Methionine + p-hydroxyphenylpyruvate in the cytosol. methionine aminotransferase (EC 2.6.1.1, 2.6.1.57, 2.6.1.5, 2.6.1.27), encoded by CP102280_1_1791 or CP102280_1_1844 or CP102280_1_2507.
- Oxaloacetate + Pretyrosine ⇌ L-Aspartate + Prephenate in the cytosol. L-arogenate:2-oxoglutarate aminotransferase (EC 2.6.1.1, 2.6.1.57, 2.6.1.27), encoded by CP102280_1_1791 or CP102280_1_1844 or CP102280_1_2507.